Organism: Pseudomonas aeruginosa PAO1
Source: PAMDB

Proteins:
Glycerol-3-phosphate acyltransferase (plsB, PA3673); Phosphatidylserine decarboxylase proenzyme (psd, PA4957)

Metabolites:
Coenzyme A; Phosphate; Dihydroxyacetone phosphate; L-Serine; Carbon dioxide; Water; NADP; NADPH; Pyrophosphate; Hydrogen Ion; PE(16:0/16:1(9Z)); PE(16:1(9Z)/16:0); Cytidine triphosphate; Cytidine monophosphate; PS(16:1(9Z)/16:0); Glycerol 3-phosphate; Stearoyl-CoA; Ethanolamine

Pathway: phospholipid biosynthesis CL(16:1(9Z)/16:0/14:0/14:0)